1249656.3 (emmamglass/Bacterial_Pathogens_GENRE_Database): Fatty Acid Degradation
Organism: Ehrlichia chaffeensis str. Wakulla
3 reactions and 3 genes.
The model file names no subsystems; reactions are grouped by the subsystem or pathway that their identifiers have in BiGG, VMH, KEGG or MetaCyc, so a group may be only a fragment of its pathway.
Identifiers like myt:MYE_00095 are KEGG genes, often of other species, which seem to stand in for this genome's matching genes.

- 1-Alcohol + NAD <=> RCHO + NADH + H+ in the cytosol. primary_alcohol:NAD+ oxidoreductase (EC 1.1.1.1, 1.1.1.71), encoded by myt:MYE_00095.
- Crotonyl-CoA + H2O <=> (S)-3-Hydroxybutyryl-CoA in the cytosol. Probable Enoyl-Coa Hydratase/Isomerase (EC 4.2.1.-, 4.2.1.17, 4.2.1.55), encoded by dex:HWD60_13890.
- NAD + (S)-3-Hydroxybutyryl-CoA <=> Acetoacetyl-CoA + NADH + H+ in the cytosol. Long-Chain-3-Hydroxyacyl-Coa Dehydrogenase (EC 1.1.1.211, 1.1.1.35), encoded by ech:ECH_0585.

Genes: myt:MYE_00095, dex:HWD60_13890, ech:ECH_0585